Geraniol degradation in Lacticaseibacillus manihotivorans DSM 13343 = JCM 12514
Subsystem of Lactobacillus manihotivorans DSM 13343 = JCM 12514 (Tjmoutinho/Lactobacillus), a genome-scale metabolic model of Lacticaseibacillus manihotivorans DSM 13343 = JCM 12514. It holds 3 reactions and 1 gene.
The model file names no subsystems; reactions are grouped by the subsystem or pathway that their identifiers have in BiGG, VMH, KEGG or MetaCyc, so a group may be only a fragment of its pathway.

- H2O + NAD + Geranial <=> NADH + 2 H+ + Geranic acid in the cytosol. rxn07875 (EC 1.2.1.-, 1.2.1.86), encoded by 1423769_._4_._peg_._1692.
- H2O + NAD + (R)-(+)-Citronellal <=> NADH + 2 H+ + Citronellate in the cytosol. rxn07876 (EC 1.2.1.-), encoded by 1423769_._4_._peg_._1692.
- H2O + NAD + (S)-(-)-Citronellal <=> NADH + 2 H+ + Citronellate in the cytosol. rxn07885 (EC 1.2.1.-), encoded by 1423769_._4_._peg_._1692.